One subsystem of Path2Models BMID000000141472, a genome-scale metabolic model of Listeria monocytogenes serotype 4a (strain HCC23): 23 reactions and 68 genes.
The model assigns no subsystems; reactions are grouped by the KEGG pathway of their KEGG reaction, so a group may be only a fragment of its pathway. Arrows are two-way because the pipeline did not curate directions.

1. D-fructose-1,6-bisphosphate D-glyceraldehyde-3-phosphate-lyase (glycerone-phosphate-forming), EC 4.1.2.13
   D-fructofuranose 1,6-bisphosphate(4-) <-> D-glyceraldehyde 3-phosphate + glycerone phosphate  (intracellular)
   Genes: LMHCC_0411 or LMHCC_0412 or LMHCC_2273 or MetaCyc_GIW4_423_MONOMER or MetaCyc_GIW4_39_MONOMER

2. D-glyceraldehyde-3-phosphate aldose-ketose-isomerase, EC 5.3.1.1
   glycerone phosphate <-> D-glyceraldehyde 3-phosphate  (intracellular)
   Genes: LMHCC_0143 or LMHCC_2288 or MetaCyc_GIW4_140_MONOMER or MetaCyc_GIW4_2321_MONOMER

3. D-Fructose 1-phosphate D-glyceraldehyde-3-phosphate-lyase, EC 4.1.2.13
   D-glyceraldehyde + glycerone phosphate <-> D-fructofuranose 1-phosphate(2-)  (intracellular)
   Genes: LMHCC_0411 or LMHCC_0412 or LMHCC_2273 or MetaCyc_GIW4_423_MONOMER or MetaCyc_GIW4_39_MONOMER

4. Protein-N(pai)-phosphohistidine:sugar N(pai)-phosphotransferase, EC 2.7.1.69
   2 H(+) + Protein histidine + D-fructofuranose 1-phosphate(2-) <-> beta-D-fructofuranose + Protein N(pi)-phospho-L-histidine  (intracellular)
   Genes: LMHCC_0271 or LMHCC_0408 or LMHCC_0409 or LMHCC_0410 or LMHCC_2211 or LMHCC_2212 or LMHCC_2213 or LMHCC_2236 or LMHCC_2237 or LMHCC_2238 or LMHCC_2274 or LMHCC_2275 or LMHCC_2800

5. Protein-N(pai)-phosphohistidine:sugar N(pai)-phosphotransferase, EC 2.7.1.69
   2 H(+) + Protein histidine + D-sorbitol-6-phosphate <-> D-mannitol + Protein N(pi)-phospho-L-histidine  (intracellular)
   Genes: LMHCC_2726 or LMHCC_2728

6. Protein-N(pai)-phosphohistidine:sugar N(pai)-phosphotransferase, EC 2.7.1.69
   2 H(+) + D-mannopyranose 6-phosphate(2-) + Protein histidine <-> D-mannopyranose + Protein N(pi)-phospho-L-histidine  (intracellular)
   Genes: LMHCC_0558 or LMHCC_0559 or LMHCC_0560 or LMHCC_0563 or LMHCC_1850 or LMHCC_1851 or LMHCC_1852 or LMHCC_1853 or LMHCC_2530 or LMHCC_2531 or LMHCC_2532 or LMHCC_2640 or LMHCC_2641 or LMHCC_2642 or LMHCC_2643

7. Protein-N(pai)-phosphohistidine:sugar N(pai)-phosphotransferase, EC 2.7.1.69
   2 H(+) + D-glucitol 6-phosphate + Protein histidine <-> D-glucitol + Protein N(pi)-phospho-L-histidine  (intracellular)
   Genes: LMHCC_2087 or LMHCC_2088 or LMHCC_2089

8. D-Glucitol:NAD+ 2-oxidoreductase, EC 1.1.1.12, 1.1.1.14, 1.1.1.15, 1.1.1.9
   H(+) + NADH(2-) + beta-D-fructofuranose <-> D-glucitol + NAD(+)  (intracellular)
   Genes: LMHCC_2134 or LMHCC_2870 or LMHCC_2871

9. ATP:D-mannose 6-phosphotransferase, EC 2.7.1.1, 2.7.1.7
   H(+) + D-mannopyranose 6-phosphate(2-) + ADP <-> D-mannopyranose + ATP  (intracellular)
   Genes: LMHCC_0558 or LMHCC_0559 or LMHCC_0560 or LMHCC_0563 or LMHCC_1850 or LMHCC_1851 or LMHCC_1852 or LMHCC_1853 or LMHCC_2530 or LMHCC_2531 or LMHCC_2532 or LMHCC_2640 or LMHCC_2641 or LMHCC_2642 or LMHCC_2643

10. ATP:D-fructose 6-phosphotransferase, EC 2.7.1.1, 2.7.1.4
   H(+) + ADP + beta-D-fructofuranose 6-phosphate(2-) <-> beta-D-fructofuranose + ATP  (intracellular)
   Genes: LMHCC_1814 or MetaCyc_GIW4_1849_MONOMER

11. ATP:D-fructose 1-phosphotransferase, EC 2.7.1.3
   H(+) + ADP + D-fructofuranose 1-phosphate(2-) <-> beta-D-fructofuranose + ATP  (intracellular)
   Genes: LMHCC_0271 or LMHCC_0408 or LMHCC_0409 or LMHCC_0410 or LMHCC_2211 or LMHCC_2212 or LMHCC_2213 or LMHCC_2236 or LMHCC_2237 or LMHCC_2238 or LMHCC_2274 or LMHCC_2275 or LMHCC_2800

12. ATP:D-fructose-1-phosphate 6-phosphotransferase, EC 2.7.1.56
   H(+) + D-fructofuranose 1,6-bisphosphate(4-) + ADP <-> ATP + D-fructofuranose 1-phosphate(2-)  (intracellular)
   Genes: LMHCC_0270 or LMHCC_0454 or MetaCyc_GIW4_284_MONOMER or MetaCyc_GIW4_470_MONOMER

13. L-Rhamnulose-1-phosphate lactaldehyde-lyase, EC 4.1.2.19
   (S)-lactaldehyde + glycerone phosphate <-> L-rhamnulose 1-phosphate(2-)  (intracellular)
   Genes: LMHCC_2674 or MetaCyc_GIW4_2720_MONOMER

14. ATP:L-rhamnulose 1-phosphotransferase, EC 2.7.1.5
   H(+) + L-rhamnulose 1-phosphate(2-) + ADP <-> L-rhamnulose + ATP  (intracellular)
   Genes: LMHCC_2672 or MetaCyc_GIW4_2718_MONOMER

15. L-Rhamnose ketol-isomerase, EC 5.3.1.14
   L-rhamnulose <-> L-rhamnopyranose  (intracellular)
   Genes: LMHCC_2673 or MetaCyc_GIW4_2719_MONOMER

16. R02438
   L-rhamnofuranose <-> L-rhamnopyranose  (intracellular)

17. L-Fuculose-1-phosphate lactaldehyde-lyase, EC 4.1.2.17
   (S)-lactaldehyde + glycerone phosphate <-> L-fuculose 1-phosphate(2-)  (intracellular)
   Genes: LMHCC_0455

18. ATP:D-fructose-6-phosphate 1-phosphotransferase, EC 2.7.1.11
   H(+) + D-fructofuranose 1,6-bisphosphate(4-) + ADP <-> ATP + beta-D-fructofuranose 6-phosphate(2-)  (intracellular)
   Genes: LMHCC_0998 or LMHCC_1800 or MetaCyc_GIW4_1034_MONOMER

19. D-Fructose-1,6-bisphosphate 1-phosphohydrolase, EC 3.1.3.11
   H2O + D-fructofuranose 1,6-bisphosphate(4-) <-> beta-D-fructofuranose 6-phosphate(2-) + phosphate  (intracellular)
   Genes: LMHCC_1800 or LMHCC_0998 or MetaCyc_GIW4_1835_MONOMER

20. D-mannose-6-phosphate aldose-ketose-isomerase, EC 5.3.1.8
   beta-D-fructofuranose 6-phosphate(2-) <-> D-mannopyranose 6-phosphate(2-)  (intracellular)
   Genes: LMHCC_0436 or MetaCyc_GIW4_414_MONOMER or MetaCyc_GIW4_452_MONOMER

21. D-mannose 6-phosphate 1,6-phosphomutase, EC 5.4.2.8
   alpha-D-mannose 1-phosphate(2-) <-> D-mannopyranose 6-phosphate(2-)  (intracellular)
   Genes: LMHCC_1763 or MetaCyc_GIW4_700_MONOMER

22. diphosphate:D-fructose-6-phosphate 1-phosphotransferase, EC 2.7.1.90
   H(+) + D-fructofuranose 1,6-bisphosphate(4-) + phosphate <-> diphosphate(3-) + beta-D-fructofuranose 6-phosphate(2-)  (intracellular)
   Genes: LMHCC_0998 or LMHCC_1800

23. GTP:alpha-D-mannose-1-phosphate guanylyltransferase, EC 2.7.7.13
   H(+) + GTP + alpha-D-mannose 1-phosphate(2-) <-> diphosphate(3-) + GDP-alpha-D-mannose  (intracellular)
   Genes: MetaCyc_GIW4_2490_MONOMER

Subsystem: Fructose and mannose metabolism